Fructose and mannose metabolism in Staphylococcus epidermidis NIHLM020
Subsystem of AGORA2 Staphylococcus epidermidis NIHLM020, a genome-scale metabolic model of Staphylococcus epidermidis NIHLM020, version 2.01. It holds 14 reactions and 25 genes.

1. ATP:erythritol 4-phosphotransferase
   ATP + Erythritol ⇌ ADP + D-Erythritol 4-phosphate  (cytosol)
   Genes: HMPREF9981_RS07045 or glpK

2. D-Fructose 1-Phosphate D-Glyceraldehyde-3-Phosphate-Lyase, EC 4.1.2.13
   D-Fructose 1-phosphate ⇌ Dihydroxyacetone phosphate + D-Glyceraldehyde  (cytosol)
   Genes: HMPREF9981_RS02870

3. Triokinase, EC 2.7.1.28
   ATP + D-Glyceraldehyde → ADP + Glyceraldehyde 3-phosphate + H+  (cytosol)
   Genes: WP_002456129.1 or HMPREF9981_RS03810 or HMPREF9981_RS04305 or WP_002470186.1

4. Fucokinase, EC 2.7.1.52
   ATP + L-fucose → ADP + L-Fucose 1-phosphate + H+  (cytosol)
   Genes: pfkB or HMPREF9981_RS10115

5. Hexokinase (D-Mannose:ATP), EC 2.7.1.1, 2.7.1.7
   ATP + D-Mannose → ADP + H+ + D-Mannose 6-phosphate  (cytosol)

6. Mannose-6-Phosphate Isomerase, EC 5.3.1.8
   D-Mannose 6-phosphate ⇌ D-Fructose 6-phosphate  (cytosol)
   Genes: (WP_001829908.1 or HMPREF9981_RS07975 or manA) or HMPREF9981_RS02775

7. ADP:D-fructose-6-phosphate 1-phosphotransferase
   ADP + D-Fructose 6-phosphate ⇌ AMP + D-Fructose 1,6-bisphosphate + H+  (cytosol)
   Genes: HMPREF9981_RS01430 or WP_001832325.1

8. ITP:D-fructose-6-phosphate 1-phosphotransferase
   D-Fructose 6-phosphate + ITP(3-) ⇌ D-Fructose 1,6-bisphosphate + H+ + IDP(3-)  (cytosol)
   Genes: WP_002456016.1 or HMPREF9981_RS09310 or HMPREF9981_RS09305

9. UTP:D-Fructose-6-Phosphate 1-Phosphotransferase
   D-Fructose 6-phosphate + UTP → D-Fructose 1,6-bisphosphate + H+ + UDP  (cytosol)
   Genes: HMPREF9981_RS09305 or HMPREF9981_RS09310 or WP_002456016.1

10. Phosphomannomutase, EC 5.4.2.8
   D-Mannose 1-phosphate ⇌ D-Mannose 6-phosphate  (cytosol)
   Genes: HMPREF9981_RS03600

11. salicylaldehyde:NAD+ oxidoreductase
   H2O + NAD+ + Salicylaldehyde ⇌ 2 H+ + NADH + Salicylic acid, o-Hydroxybenzoic acid  (cytosol)
   Genes: HMPREF9981_RS06615 or EQW00_RS07295

12. xylose isomerase, EC 5.3.1.5
   D-glucose ⇌ D-Fructose  (cytosol)
   Genes: EQW00_RS09345 or HMPREF9981_RS00345

13. Hexokinase (D-Fructose:ATP), EC 2.7.1.1, 2.7.1.4
   ATP + D-Fructose → ADP + D-Fructose 6-phosphate + H+  (cytosol)
   Genes: EQW00_RS04525 or HMPREF9981_RS00980

14. UTP:D-Tagatose 6-phosphate 1-phosphotransferase
   D-Tagatose 6-phosphate + UTP ⇌ H+ + D-Tagatose 1,6-biphosphate + UDP  (cytosol)
   Genes: HMPREF9981_RS09310 or WP_002456016.1 or HMPREF9981_RS09305

Genes: HMPREF9981_RS01430, WP_001832325.1, HMPREF9981_RS07045, glpK, HMPREF9981_RS02870, pfkB, HMPREF9981_RS10115, EQW00_RS04525, HMPREF9981_RS00980, WP_002456016.1, HMPREF9981_RS09310, HMPREF9981_RS09305, WP_001829908.1, HMPREF9981_RS07975, manA, HMPREF9981_RS02775, HMPREF9981_RS03600, HMPREF9981_RS06615, EQW00_RS07295, WP_002456129.1, HMPREF9981_RS03810, HMPREF9981_RS04305, WP_002470186.1, EQW00_RS09345, HMPREF9981_RS00345